Transport in an organism or community that the file does not name
Subsystem of GCF_001425355 (apachecolab/GEM-Generation-Pipeline), a genome-scale metabolic model of an organism or community that the file does not name. It holds 114 reactions and 49 genes.
The model file names no subsystems; reactions are grouped by the subsystem or pathway that their identifiers have in BiGG, VMH, KEGG or MetaCyc, so a group may be only a fragment of its pathway.

- 2-Oxobutanoate [extracellular space] <=> 2-Oxobutanoate [cytosol]. 2-Oxobutanoate transport (transport mechanism unknown - evidence from biolog data), no gene assigned.
- 4-Hydroxy-benzyl alcohol [extracellular space] <=> 4-Hydroxy-benzyl alcohol [cytosol]. MNXR68734, no gene assigned.
- Trans 4 Hydroxy L proline [extracellular space] <=> Trans 4 Hydroxy L proline [cytosol]. Trans-4-Hydroxy-L-proline transport (transport mechanism unknown - evidence from biolog data), no gene assigned.
- L Arabinitol [extracellular space] <=> L Arabinitol [cytosol]. L arabinitol transport via passive diffusion, no gene assigned.
- Ala-Gln [extracellular space] + ATP [cytosol] + H2O [cytosol] => ADP [cytosol] + Ala-Gln [cytosol] + H+ [cytosol] + Phosphate [cytosol]. Dipeptide transport via ABC system ala-gln, encoded by WP_055982532.1.
- L-alanylglycine [extracellular space] + ATP [cytosol] + H2O [cytosol] => ADP [cytosol] + L-alanylglycine [cytosol] + H+ [cytosol] + Phosphate [cytosol]. Dipeptide transport via ABC system ala-gly, encoded by WP_055982532.1.
- Ala-His [extracellular space] + ATP [cytosol] + H2O [cytosol] => ADP [cytosol] + Ala-His [cytosol] + H+ [cytosol] + Phosphate [cytosol]. Dipeptide transport via ABC system ala-his, encoded by WP_055982532.1.
- Ala-Leu [extracellular space] + ATP [cytosol] + H2O [cytosol] => ADP [cytosol] + Ala-Leu [cytosol] + H+ [cytosol] + Phosphate [cytosol]. Dipeptide transport via ABC system ala-leu, encoded by WP_055982532.1.
- Ala-L-Thr-L [extracellular space] + ATP [cytosol] + H2O [cytosol] => ADP [cytosol] + Ala-L-Thr-L [cytosol] + H+ [cytosol] + Phosphate [cytosol]. Dipeptide transport via ABC system ala-thr, encoded by WP_055982532.1.
- L-Alanine [extracellular space] + ATP [cytosol] + H2O [cytosol] => ADP [cytosol] + L-Alanine [cytosol] + H+ [cytosol] + Phosphate [cytosol]. L-alanine transport via ABC system, encoded by WP_055981808.1 or WP_055984094.1 or WP_055986406.1.
- Arsenite [cytosol] <=> Arsenite [extracellular space]. Arsenite transport via diffusion (extracellular to cytoplasm), no gene assigned.
- L-Aspartate [extracellular space] + ATP [cytosol] + H2O [cytosol] => ADP [cytosol] + L-Aspartate [cytosol] + H+ [cytosol] + Phosphate [cytosol]. L-aspartate transport via ABC system (EC 3.6.3.21), encoded by WP_055981808.1 or WP_055983311.1 or WP_055984094.1 or WP_055986406.1.
- L-Aspartate [extracellular space] + H+ [extracellular space] => L-Aspartate [cytosol] + H+ [cytosol]. L aspartate reversible transport via proton symport, encoded by WP_055988107.1.
- 2 Ferrocytochrome c C42H53FeN8O6S2 [cytosol] + Hydrogen peroxide [periplasm] => 2 Ferricytochrome c C42H52FeN8O6S2 [cytosol] + 2 H2O [periplasm]. Cytochrome c peroxidase, encoded by WP_055978952.1.
- ATP [cytosol] + Cadmium [cytosol] + H2O [cytosol] => ADP [cytosol] + Cadmium [extracellular space] + H+ [cytosol] + Phosphate [cytosol]. Cadmium transport out via ABC system (EC 3.6.3.3, 3.6.3.46), encoded by WP_055987583.1.
- Methanethiol [extracellular space] <=> Methanethiol [cytosol]. Methanethiol diffusion, no gene assigned.
- ATP [cytosol] + Choline [extracellular space] + H2O [cytosol] => ADP [cytosol] + Choline [cytosol] + H+ [cytosol] + Phosphate [cytosol]. Choline transport via ABC system, encoded by WP_055983311.1 or WP_055984756.1 or WP_055986314.1 or WP_055986406.1.
- ATP [cytosol] + Choline sulfate [extracellular space] + H2O [cytosol] => ADP [cytosol] + Choline sulfate [cytosol] + H+ [cytosol] + Phosphate [cytosol]. Choline sulfate transport in via ABC system, encoded by WP_055983311.1 or WP_055984756.1.
- ATP [cytosol] + Chsterol c [extracellular space] + H2O [cytosol] => ADP [cytosol] + Chsterol c [cytosol] + H+ [cytosol] + Phosphate [cytosol]. MNXR1163, no gene assigned.
- ATP [cytosol] + L-Carnitine [extracellular space] + H2O [cytosol] => ADP [cytosol] + L-Carnitine [cytosol] + H+ [cytosol] + Phosphate [cytosol]. L-carnitine transport via ABC system, encoded by WP_055983311.1 or WP_055984756.1.
- ATP [cytosol] + L-Cysteine [extracellular space] + H2O [cytosol] => ADP [cytosol] + L-Cysteine [cytosol] + H+ [cytosol] + Phosphate [cytosol]. L-cysteine transport via ABC system (EC 3.6.3.21), encoded by WP_055981808.1 or WP_055984094.1 or WP_055984633.1 or WP_055986406.1.
- Chloride [extracellular space] <=> Chloride [cytosol]. Major Facilitator(MFS) TCDB:2.A.1.14.6, encoded by WP_055979416.1 or WP_055984069.1 or WP_082504905.1.
- Dodecanoate (n-C12:0) [periplasm] + H+ [periplasm] => Dodecanoate (n-C12:0) [cytosol] + H+ [cytosol]. Dodecanoate transport via proton symport, no gene assigned.
- Dihydroxyacetone [extracellular space] <=> Dihydroxyacetone [cytosol]. Dihydroxyacetone transport via facilitated diffusion, no gene assigned.
- Ala L asp L [extracellular space] + ATP [cytosol] + H2O [cytosol] => ADP [cytosol] + Ala L asp L [cytosol] + H+ [cytosol] + Phosphate [cytosol]. Dipeptide transport via ABC system  ala asp, encoded by WP_055982532.1.
- ATP [cytosol] + Gly glu L [extracellular space] + H2O [cytosol] => ADP [cytosol] + Gly glu L [cytosol] + H+ [cytosol] + Phosphate [cytosol]. Dipeptide transport via ABC system  gly glu, encoded by WP_055982532.1.
- ATP [cytosol] + H2O [cytosol] + Met L ala L C8H16N2O3S [extracellular space] => ADP [cytosol] + H+ [cytosol] + Met L ala L C8H16N2O3S [cytosol] + Phosphate [cytosol]. Dipeptide transport via ABC system  met ala, encoded by WP_055982532.1.
- ATP [cytosol] + Gly asp L [extracellular space] + H2O [cytosol] => ADP [cytosol] + Gly asp L [cytosol] + H+ [cytosol] + Phosphate [cytosol]. Dipeptide transport via ABC system  gly asp, encoded by WP_055982532.1.
- ATP [cytosol] + Gly pro L C7H12N2O3 [extracellular space] + H2O [cytosol] => ADP [cytosol] + Gly pro L C7H12N2O3 [cytosol] + H+ [cytosol] + Phosphate [cytosol]. Dipeptide transport via ABC system  gly pro L, encoded by WP_055982532.1.
- ATP [cytosol] + Cys Gly [extracellular space] + H2O [cytosol] => ADP [cytosol] + Cys Gly [cytosol] + H+ [cytosol] + Phosphate [cytosol]. Dipeptide transport via ABC system  cgly, encoded by WP_055982532.1.
- Ala L glu L [extracellular space] + ATP [cytosol] + H2O [cytosol] => ADP [cytosol] + Ala L glu L [cytosol] + H+ [cytosol] + Phosphate [cytosol]. Dipeptide transport via ABC system  ala glu, encoded by WP_055982532.1.
- ATP [cytosol] + Gly asn L [extracellular space] + H2O [cytosol] => ADP [cytosol] + Gly asn L [cytosol] + H+ [cytosol] + Phosphate [cytosol]. Dipeptide transport via ABC system  gly asn, encoded by WP_055982532.1.
- 5-Methylthio-5-deoxy-D-ribulose 1-phosphate [cytosol] => 5-Methylthio-5-deoxy-D-ribulose 1-phosphate [extracellular space]. S-methyl-5-thio-D-ribose 1-phosphate transport via diffusion, no gene assigned.
- ATP [cytosol] + Fe2+ [extracellular space] + H2O [cytosol] => ADP [cytosol] + Fe2+ [cytosol] + H+ [cytosol] + Phosphate [cytosol]. Iron (II) transport via ABC system, encoded by WP_055980621.1 or WP_055984336.1 or WP_055986922.1 or WP_082505028.1 or (WP_055986922.1 and WP_055986925.1).
- ATP [cytosol] + Fe(III)dicitrate [extracellular space] + H2O [cytosol] => ADP [cytosol] + 2 Citrate [cytosol] + Iron (Fe3+) [cytosol] + H+ [cytosol] + Phosphate [cytosol]. Iron transport from ferric-dicitrate via ABC system, encoded by WP_055986925.1.
- ATP [cytosol] + Iron (Fe3+) [extracellular space] + H2O [cytosol] => ADP [cytosol] + Iron (Fe3+) [cytosol] + H+ [cytosol] + Phosphate [cytosol]. Iron (III) transport via ABC system (EC 3.6.3.30), encoded by WP_055982700.1 or WP_055983206.1 or WP_055986925.1 or (WP_055986922.1 and WP_055986925.1).
- ATP [cytosol] + 2 Citrate [extracellular space] + Iron (Fe3+) [extracellular space] + H2O [cytosol] => ADP [cytosol] + 2 Citrate [cytosol] + Iron (Fe3+) [cytosol] + H+ [cytosol] + Phosphate [cytosol]. Iron  III  dicitrate transport via ABC system, encoded by WP_055986925.1.
- L-Fucose [extracellular space] <=> L-Fucose [cytosol]. L-Fucose transport (transport mechanism unknown - evidence from biolog data), no gene assigned.
- D-Galactose [extracellular space] + H+ [extracellular space] => D-Galactose [cytosol] + H+ [cytosol]. D galactose transport in via proton symport, encoded by WP_202966688.1.
- D-Glucuronate [extracellular space] + H+ [extracellular space] => D-Glucuronate [cytosol] + H+ [cytosol]. D-glucuronate transport via proton symport, reversible, encoded by WP_082505055.1.
- ATP [cytosol] + L-Glutamine [extracellular space] + H2O [cytosol] => ADP [cytosol] + L-Glutamine [cytosol] + H+ [cytosol] + Phosphate [cytosol]. L-glutamine transport via ABC system (EC 3.6.3.21), encoded by WP_055981808.1 or WP_055983311.1 or WP_055984094.1 or WP_055986406.1.
- ATP [cytosol] + Beta-1,3/1,4-glucan (Barley, n=6, Glc beta1->3,4 Glc) [extracellular space] + H2O [cytosol] => ADP [cytosol] + Beta-1,3/1,4-glucan (Barley, n=6, Glc beta1->3,4 Glc) [cytosol] + H+ [cytosol] + Phosphate [cytosol]. Glucan transport via ATP transporter, no gene assigned.
- ATP [cytosol] + Beta-1,3/1,4-glucan (Barley, n=4, Glc beta1->3,4 Glc) [extracellular space] + H2O [cytosol] => ADP [cytosol] + Beta-1,3/1,4-glucan (Barley, n=4, Glc beta1->3,4 Glc) [cytosol] + H+ [cytosol] + Phosphate [cytosol]. Glucan transport via ATP transporter, no gene assigned.
- ATP [cytosol] + L-Glutamate [extracellular space] + H2O [cytosol] => ADP [cytosol] + L-Glutamate [cytosol] + H+ [cytosol] + Phosphate [cytosol]. L-glutamate transport via ABC system (EC 3.6.3.21), encoded by WP_055981808.1 or WP_055983311.1 or WP_055984094.1 or WP_055986406.1.
- L-Glutamate [extracellular space] + H+ [extracellular space] => L-Glutamate [cytosol] + H+ [cytosol]. L glutamate transport via proton symport  reversible, encoded by WP_055988107.1.
- L-Glutamate [extracellular space] + Sodium [extracellular space] => L-Glutamate [cytosol] + Sodium [cytosol]. Na+/glutamate symport, encoded by WP_055984813.1 or WP_055988107.1.
- ATP [cytosol] + Glycine betaine [extracellular space] + H2O [cytosol] => ADP [cytosol] + Glycine betaine [cytosol] + H+ [cytosol] + Phosphate [cytosol]. Glycine betaine transport via ABC system, encoded by WP_055983311.1 or WP_055986314.1 or WP_055986406.1.
- ATP [cytosol] + Gly-Cys [extracellular space] + H2O [cytosol] => ADP [cytosol] + Gly-Cys [cytosol] + Phosphate [cytosol]. Gly-Cys ABC transporters, encoded by WP_055982532.1.
- ATP [cytosol] + Gly-Gln [extracellular space] + H2O [cytosol] => ADP [cytosol] + Gly-Gln [cytosol] + H+ [cytosol] + Phosphate [cytosol]. Dipeptide transport via ABC system gly-gln, encoded by WP_055982532.1.
- ATP [cytosol] + Glycine-glycine-glutamine tripeptide [extracellular space] + H2O [cytosol] => ADP [cytosol] + Glycine-glycine-glutamine tripeptide [cytosol] + H+ [cytosol] + Phosphate [cytosol]. Tripeptide transport, encoded by WP_055982532.1.
- ATP [cytosol] + Gly-Leu [extracellular space] + H2O [cytosol] => ADP [cytosol] + Gly-Leu [cytosol] + Phosphate [cytosol]. Gly-Leu ABC transporters, encoded by WP_055982532.1.
- ATP [cytosol] + Gly-Met [extracellular space] + H2O [cytosol] => ADP [cytosol] + Gly-Met [cytosol] + H+ [cytosol] + Phosphate [cytosol]. Dipeptide transport via ABC system gly-met, encoded by WP_055982532.1.
- ATP [cytosol] + Gly-Phe [extracellular space] + H2O [cytosol] => ADP [cytosol] + Gly-Phe [cytosol] + Phosphate [cytosol]. Gly-Phe ABC transporters, encoded by WP_055982532.1.
- ATP [cytosol] + Gly-Tyr [extracellular space] + H2O [cytosol] => ADP [cytosol] + Gly-Tyr [cytosol] + Phosphate [cytosol]. Gly-Try ABC transporters, encoded by WP_055982532.1.
- ATP [cytosol] + Reduced glutathione [extracellular space] + H2O [cytosol] => ADP [cytosol] + Reduced glutathione [cytosol] + H+ [cytosol] + Phosphate [cytosol]. Glutathione transport, encoded by WP_055983311.1 or WP_055984633.1.
- Hydrogen sulfide [cytosol] <=> Hydrogen sulfide [extracellular space]. H2s transport (diffusion), spontaneous (no gene).
- 3-[(3aS,4S,5R,7aS)-5-hydroxy-7a-methyl-1-oxo-octahydro-1H-indene-4-carboxylate [extracellular space] <=> 3-[(3aS,4S,5R,7aS)-5-hydroxy-7a-methyl-1-oxo-octahydro-1H-indene-4-carboxylate [cytosol]. THIA Transport, no gene assigned.
- ATP [cytosol] + H2O [cytosol] + L-Histidine [extracellular space] => ADP [cytosol] + H+ [cytosol] + L-Histidine [cytosol] + Phosphate [cytosol]. L-histidine transport via ABC system (EC 3.6.3.21), encoded by WP_055981808.1 or WP_055984094.1 or WP_055986406.1.
- 4-Amino-5-hydroxymethyl-2-methylpyrimidine [extracellular space] + ATP [cytosol] + H2O [cytosol] => 4-Amino-5-hydroxymethyl-2-methylpyrimidine [cytosol] + ADP [cytosol] + H+ [cytosol] + Phosphate [cytosol]. Hydroxymethl pyrimidine phosphate ABC transport, encoded by WP_055982934.1.
- Indole 3 acetaldehyde [cytosol] <=> Indole 3 acetaldehyde [extracellular space]. Indoleacetaldehyde transport  extracellular, no gene assigned.
- ATP [cytosol] + H2O [cytosol] + L-Isoleucine [extracellular space] => ADP [cytosol] + H+ [cytosol] + L-Isoleucine [cytosol] + Phosphate [cytosol]. L-isoleucine transport via ABC system, encoded by WP_055981808.1 or WP_055984094.1 or WP_055986406.1.
- ATP [cytosol] + H2O [cytosol] + Potassium [extracellular space] => ADP [cytosol] + H+ [cytosol] + Potassium [cytosol] + Phosphate [cytosol]. Potassium ABC transporter (EC 3.6.3.10, 3.6.3.12), encoded by (WP_055982871.1 and WP_055982874.1) or (WP_055982874.1 and WP_055982875.1).
- Potassium [extracellular space] <=> Potassium [cytosol]. Potassium transport via uniport (facilitated diffusion), encoded by WP_055983375.1.
- ATP [cytosol] + H2O [cytosol] + L-Leucine [extracellular space] => ADP [cytosol] + H+ [cytosol] + L-Leucine [cytosol] + Phosphate [cytosol]. L-leucine transport via ABC system, encoded by WP_055981808.1 or WP_055984094.1 or WP_055986406.1.
- ATP [cytosol] + H2O [cytosol] + Laminaribiose [extracellular space] => ADP [cytosol] + H+ [cytosol] + Laminaribiose [cytosol] + Phosphate [cytosol]. Laminoribiose transport via ABC-transporter, no gene assigned.
- ATP [cytosol] + H2O [cytosol] + Lysine-glutamine-glycine tripeptide [extracellular space] => ADP [cytosol] + H+ [cytosol] + Lysine-glutamine-glycine tripeptide [cytosol] + Phosphate [cytosol]. Tripeptide transport, encoded by WP_055982532.1.
- ATP [cytosol] + H2O [cytosol] + Maltoheptaose [extracellular space] => ADP [cytosol] + H+ [cytosol] + Maltoheptaose [cytosol] + Phosphate [cytosol]. MALTHPabc, no gene assigned.
- ATP [cytosol] + H2O [cytosol] + Mannotetraose [extracellular space] => ADP [cytosol] + H+ [cytosol] + Mannotetraose [cytosol] + Phosphate [cytosol]. Mannotetraose transport via ABC transporter, no gene assigned.
- ATP [cytosol] + H2O [cytosol] + D-Methionine [extracellular space] => ADP [cytosol] + H+ [cytosol] + D-Methionine [cytosol] + Phosphate [cytosol]. D-methionine transport via ABC system, encoded by WP_055981195.1 or WP_055984633.1 or WP_055986406.1.
- ATP [cytosol] + H2O [cytosol] + L methionine R oxide [extracellular space] => ADP [cytosol] + H+ [cytosol] + L methionine R oxide [cytosol] + Phosphate [cytosol]. L methionine R oxide transport via ABC system, encoded by WP_055981195.1.
- ATP [cytosol] + H2O [cytosol] + L Methionine S oxide [extracellular space] => ADP [cytosol] + H+ [cytosol] + L Methionine S oxide [cytosol] + Phosphate [cytosol]. L methionine S oxide transport via ABC system, encoded by WP_055981195.1.
- ATP [cytosol] + H2O [cytosol] + L-Methionine [extracellular space] => ADP [cytosol] + H+ [cytosol] + L-Methionine [cytosol] + Phosphate [cytosol]. L-methionine transport via ABC system, encoded by WP_055981195.1 or WP_055981808.1 or WP_055984094.1 or WP_055986406.1.
- ATP [cytosol] + H2O [cytosol] + Manganese [extracellular space] => ADP [cytosol] + H+ [cytosol] + Manganese [cytosol] + Phosphate [cytosol]. Manganese transport via ABC system (EC 3.6.3.35), encoded by WP_055987222.1.
- H+ [extracellular space] + Manganese [extracellular space] => H+ [cytosol] + Manganese [cytosol]. Manganese transport in via proton symport, encoded by WP_055983331.1.
- ATP [cytosol] + H2O [cytosol] + Molybdate [extracellular space] => ADP [cytosol] + H+ [cytosol] + Molybdate [cytosol] + Phosphate [cytosol]. Molybdate transport via ABC system (EC 3.6.3.29), encoded by WP_055986368.1.
- ATP [cytosol] + H2O [cytosol] + Nickel [extracellular space] => ADP [cytosol] + H+ [cytosol] + Nickel [cytosol] + Phosphate [cytosol]. Nickel transport via ABC system (EC 3.6.3.24), encoded by WP_055981195.1 or WP_055986368.1.
- ATP [cytosol] + H2O [cytosol] + Phosphate [extracellular space] => ADP [cytosol] + H+ [cytosol] + 2 Phosphate [cytosol]. Phosphate transport via ABC system (EC 3.6.3.27), encoded by WP_055981118.1.
- H2O [cytosol] + Sodium [cytosol] + Diphosphate [cytosol] => H+ [cytosol] + Sodium [extracellular space] + 2 Phosphate [cytosol]. Inorganic diphosphatase (sodium translocation), encoded by WP_055986884.1.
- Propanoyl phosphate [extracellular space] <=> Propanoyl phosphate [cytosol]. Propanoyl phosphate transport (transport mechanism unknown - evidence from biolog data), no gene assigned.
- ATP [cytosol] + H2O [cytosol] + L-Proline [extracellular space] => ADP [cytosol] + H+ [cytosol] + Phosphate [cytosol] + L-Proline [cytosol]. L-proline transport via ABC system, encoded by WP_055981808.1 or WP_055984094.1 or WP_055986314.1 or WP_055986406.1.
- ATP [cytosol] + H2O [cytosol] + Putrescine [extracellular space] => ADP [cytosol] + H+ [cytosol] + Phosphate [cytosol] + Putrescine [cytosol]. Putrescine transport via ABC system (EC 3.6.3.31), encoded by WP_055981808.1 or WP_055986406.1.
- ATP [cytosol] + H2O [cytosol] + D-Ribose [extracellular space] => ADP [cytosol] + H+ [cytosol] + Phosphate [cytosol] + D-Ribose [cytosol]. D-ribose transport via ABC system (EC 3.6.3.17), encoded by WP_055984094.1 or (WP_055978728.1 and WP_055987432.1).
- Salicylate [extracellular space] <=> Salicylate [cytosol]. SALCt, no gene assigned.
- ATP [cytosol] + H2O [cytosol] + Serine-glutamine-glycine tripeptide [extracellular space] => ADP [cytosol] + H+ [cytosol] + Phosphate [cytosol] + Serine-glutamine-glycine tripeptide [cytosol]. Tripeptide transport, encoded by WP_055982532.1.
- ATP [cytosol] + H2O [cytosol] + Iron bound extracellular staphyloferrin B [extracellular space] => ADP [cytosol] + Fe2+ [cytosol] + H+ [cytosol] + Phosphate [cytosol] + Staphyloferrin B [cytosol]. Siderophore Mediated Iron Acquisition: Staphyloferrin A transport via ABC, encoded by WP_055986922.1 and WP_055986925.1.
- Staphyloferrin B [cytosol] => Staphyloferrin B [extracellular space]. STFRNBt, no gene assigned.
- ATP [cytosol] + H2O [cytosol] + Iron bound extracellular staphyloferrin A [extracellular space] => ADP [cytosol] + Fe2+ [cytosol] + H+ [cytosol] + Phosphate [cytosol] + Staphyloferrin A [cytosol]. Siderophore Mediated Iron Acquisition: Staphyloferrin B transport via ABC, encoded by WP_055986922.1.
- ATP [cytosol] + H2O [cytosol] + Staphyloferrin A [cytosol] => ADP [cytosol] + H+ [cytosol] + Phosphate [cytosol] + Staphyloferrin A [extracellular space]. Siderophore Mediated Iron Acquisition: Staphyloferrin A export, encoded by WP_055986922.1 and WP_055986925.1.
- Staphyloferrin A [cytosol] => Staphyloferrin A [extracellular space]. STFRNAt, encoded by WP_055985109.1.
- H+ [extracellular space] + Sulfate [extracellular space] => H+ [cytosol] + Sulfate [cytosol]. Sulfate transport in via proton symport, encoded by WP_055982469.1.
- ATP [cytosol] + H2O [cytosol] + Spermidine [extracellular space] => ADP [cytosol] + H+ [cytosol] + Phosphate [cytosol] + Spermidine [cytosol]. Spermidine transport via ABC system (EC 3.6.3.31), encoded by WP_055981808.1.
- ATP [cytosol] + H2O [cytosol] + Sulfate [extracellular space] => ADP [cytosol] + H+ [cytosol] + Phosphate [cytosol] + Sulfate [cytosol]. Sulfate transport via ABC system (EC 3.6.3.25), encoded by WP_055986368.1.
- Sulfur [extracellular space] <=> Sulfur [cytosol]. Sulfur diffusion, spontaneous (no gene).
- D-tartrate [extracellular space] <=> D-tartrate [cytosol]. D-tartrate transport (transport mechanism unknown - evidence from biolog data), no gene assigned.
- ATP [cytosol] + H2O [cytosol] + Thiamin [extracellular space] => ADP [cytosol] + H+ [cytosol] + Phosphate [cytosol] + Thiamin [cytosol]. Thiamine transport via ABC system, encoded by WP_055982934.1.
- ATP [cytosol] + H2O [cytosol] + Trehalose [extracellular space] => ADP [cytosol] + H+ [cytosol] + Phosphate [cytosol] + Trehalose [cytosol]. Trehalose  transport via ABC system, no gene assigned.
- ATP [cytosol] + H2O [cytosol] + Thiosulfate [extracellular space] => ADP [cytosol] + H+ [cytosol] + Phosphate [cytosol] + Thiosulfate [cytosol]. Thiosulfate transport via ABC system (EC 3.6.3.25), encoded by WP_055986368.1.
- H+ [periplasm] + Tetradecanoate (n-C14:0) [periplasm] => H+ [cytosol] + Tetradecanoate (n-C14:0) [cytosol]. Tetradecanoate transport via proton symport, no gene assigned.
- ATP [cytosol] + H2O [cytosol] + L-Valine [extracellular space] => ADP [cytosol] + H+ [cytosol] + Phosphate [cytosol] + L-Valine [cytosol]. L-valine transport via ABC system, encoded by WP_055981808.1 or WP_055984094.1 or WP_055986406.1.
- ATP [cytosol] + H2O [cytosol] + Xylotriose [extracellular space] => ADP [cytosol] + H+ [cytosol] + Phosphate [cytosol] + Xylotriose [cytosol]. Xylotriose ABC transport, no gene assigned.
- ATP [cytosol] + H2O [cytosol] + Xylan (4 backbone units, 1 glcur side chain) [extracellular space] => ADP [cytosol] + H+ [cytosol] + Phosphate [cytosol] + Xylan (4 backbone units, 1 glcur side chain) [cytosol]. Oligo-xylan ABC transport, no gene assigned.
- ATP [cytosol] + H2O [cytosol] + Xylobiose [extracellular space] => ADP [cytosol] + H+ [cytosol] + Phosphate [cytosol] + Xylobiose [cytosol]. Xylobiose ABC transport, no gene assigned.
- ATP [cytosol] + H2O [cytosol] + Zinc [extracellular space] => ADP [cytosol] + H+ [cytosol] + Phosphate [cytosol] + Zinc [cytosol]. Zinc transport via ABC system (EC 3.6.3.5), encoded by WP_055982934.1 or WP_055987432.1 or WP_055987583.1.
- Folate [extracellular space] => Folate [cytosol]. Facilitated diffusion, no gene assigned.
- R Acetoin [extracellular space] + ATP [cytosol] + H2O [cytosol] => R Acetoin [cytosol] + ADP [cytosol] + H+ [cytosol] + Phosphate [cytosol]. Acetoin transport via ABC system, encoded by WP_055984633.1 or WP_055987813.1.
- R Acetoin [cytosol] + ATP [cytosol] + H2O [cytosol] => R Acetoin [extracellular space] + ADP [cytosol] + H+ [cytosol] + Phosphate [cytosol]. Acetoin efflux  via ABC system, encoded by WP_055984633.1.
- Calcium [cytosol] + H+ [extracellular space] => Calcium [extracellular space] + H+ [cytosol]. Calcium transport inout via proton antiporter, encoded by WP_055985528.1.
- Calcium [extracellular space] + Citrate [extracellular space] + H+ [extracellular space] => Calcium [cytosol] + Citrate [cytosol] + H+ [cytosol]. Citrate transport in via Ca complex, no gene assigned.
- Co2+ [cytosol] <=> Co2+ [extracellular space]. Cobalt (Co+2) transport via diffusion (extracellular to cytoplasm), encoded by WP_055980654.1 or WP_055985151.1 or WP_055988323.1.
- ATP [cytosol] + Co2+ [extracellular space] + H2O [cytosol] => ADP [cytosol] + Co2+ [cytosol] + H+ [cytosol] + Phosphate [cytosol]. Cobalt transport via ABC system, encoded by WP_055982934.1 or WP_055983311.1 or WP_055984390.1.
- ATP [cytosol] + Copper [extracellular space] + H2O [cytosol] => ADP [cytosol] + Copper [cytosol] + H+ [cytosol] + Phosphate [cytosol]. Copper transport via ABC system (EC 3.6.3.4), encoded by WP_055978691.1.
- ATP [cytosol] + Copper [cytosol] + H2O [cytosol] => ADP [cytosol] + Copper [extracellular space] + H+ [cytosol] + Phosphate [cytosol]. Copper export via ATPase (EC 3.6.3.4), encoded by WP_185113819.1.
- ATP [cytosol] + H2O [cytosol] + Magnesium [extracellular space] => ADP [cytosol] + H+ [cytosol] + Magnesium [cytosol] + Phosphate [cytosol]. Magnesium transport via ABC system (EC 3.6.3.2), no gene assigned.
- Magnesium [cytosol] <=> Magnesium [extracellular space]. Magnesium transport in/out via permease (no H+), encoded by WP_055980654.1 or WP_055983208.1 or WP_055985151.1 or WP_055988323.1 or WP_082504971.1.

Genes: WP_055984633.1, WP_055987813.1, WP_055982532.1, WP_055981808.1, WP_055984094.1, WP_055986406.1, WP_055983311.1, WP_055988107.1, WP_055985528.1, WP_055978952.1, WP_055987583.1, WP_055984756.1, WP_055986314.1, WP_055980654.1, WP_055985151.1, WP_055988323.1, WP_055982934.1, WP_055984390.1, WP_055979416.1, WP_055984069.1, WP_082504905.1, WP_055978691.1, WP_185113819.1, WP_055980621.1, WP_055984336.1, WP_055986922.1, WP_082505028.1, WP_055986925.1, WP_055982700.1, WP_055983206.1, WP_202966688.1, WP_082505055.1, WP_055984813.1, WP_055982871.1, WP_055982874.1, WP_055982875.1, WP_055983375.1, WP_055981195.1, WP_055983208.1, WP_082504971.1, WP_055987222.1, WP_055983331.1, WP_055986368.1, WP_055981118.1, WP_055986884.1, WP_055978728.1, WP_055987432.1, WP_055982469.1, WP_055985109.1